Cardiolipin Biosynthesis CL(14:0/20:3(5Z,8Z,11Z)/20:3(8Z,11Z,14Z)/20:3(8Z,11Z,14Z)) (SMP0083327, PW084345)

Organism: Caenorhabditis elegans
Category: Metabolic

Summary
Cardiolipin (CL) is an important component of the inner mitochondrial membrane where it constitutes about 20% of the total lipid composition. It is essential for the optimal function of numerous enzymes that are involved in mitochondrial energy metabolism (Wikipedia). Cardiolipin biosynthesis occurs mainly in the mitochondria, but there also exists an alternative synthesis route for CDP-diacylglycerol that takes place in the endoplasmic reticulum. This second route may supplement this pathway. All membrane-localized enzymes are coloured dark green in the image. First, dihydroxyacetone phosphate (or glycerone phosphate) from glycolysis is used by the cytosolic enzyme glycerol-3-phosphate dehydrogenase [NAD(+)] to synthesize sn-glycerol 3-phosphate. Second, the mitochondrial outer membrane enzyme glycerol-3-phosphate acyltransferase esterifies an acyl-group to the sn-1 position of sn-glycerol 3-phosphate to form 1-acyl-sn-glycerol 3-phosphate (lysophosphatidic acid or LPA). Third, the enzyme 1-acyl-sn-glycerol-3-phosphate acyltransferase converts LPA into phosphatidic acid (PA or 1,2-diacyl-sn-glycerol 3-phosphate) by esterifying an acyl-group to the sn-2 position of the glycerol backbone. PA is then transferred to the inner mitochondrial membrane to continue cardiolipin synthesis. Fourth, magnesium-dependent phosphatidate cytidylyltransferase catalyzes the conversion of PA into CDP-diacylglycerol. Fifth, CDP-diacylglycerol--glycerol-3-phosphate 3-phosphatidyltransferase synthesizes phosphatidylglycerophosphate (PGP). Sixth, phosphatidylglycerophosphatase and protein-tyrosine phosphatase dephosphorylates PGP to form phosphatidylglycerol (PG). Last, cardiolipin synthase catalyzes the synthesis of cardiolipin by transferring a phosphatidyl group from a second CDP-diacylglycerol to PG.

Reactions
1. NADH + Dihydroxyacetone phosphate + Hydrogen Ion => NAD + Glycerol 3-phosphate; catalyst: Glycerol-3-phosphate dehydrogenase [NAD(+)], cytoplasmic (gpdh-2)
2. Tetradecanoyl-CoA + Glycerol 3-phosphate => Coenzyme A + LPA(14:0/0:0); catalyst: Probable glycerol-3-phosphate acyltransferase, mitochondrial (acl-6)
3. LPA(14:0/0:0) + Meadoyl-CoA => Coenzyme A + PA(14:0/20:3(5Z,8Z,11Z)); catalyst: Putative 1-acyl-sn-glycerol-3-phosphate acyltransferase acl-1 (acl-1)
4. Transport: PA(14:0/20:3(5Z,8Z,11Z)) [Mitochondrial Outer Membrane] => PA(14:0/20:3(5Z,8Z,11Z)) [Mitochondrial Inner Membrane]
5. PA(14:0/20:3(5Z,8Z,11Z)) + Cytidine triphosphate => CDP-DG(14:0/20:3(5Z,8Z,11Z)) + Pyrophosphate; catalyst: Phosphatidate cytidylyltransferase (cdgs-1); EC 2.7.7.41
6. CDP-DG(14:0/20:3(5Z,8Z,11Z)) + Glycerol 3-phosphate => Cytidine monophosphate + PGP(14:0/20:3(5Z,8Z,11Z)); catalyst: CDP-diacylglycerol--glycerol-3-phosphate 3-phosphatidyltransferase (pgs-1); EC 2.7.8.5
7. Water + PGP(14:0/20:3(5Z,8Z,11Z)) => PG(14:0/20:3(5Z,8Z,11Z)) + Phosphate; catalyst: Uncharacterized protein (F13D11.3)
8. CDP-DG(20:3(8Z,11Z,14Z)/20:3(8Z,11Z,14Z)) + PG(14:0/20:3(5Z,8Z,11Z)) => Cytidine monophosphate + CL(14:0/20:3(5Z,8Z,11Z)/20:3(8Z,11Z,14Z)/20:3(8Z,11Z,14Z)); catalyst: Probable cardiolipin synthase (CMP-forming) (crls-1)

Linked pathways
Glycolysis via Dihydroxyacetone phosphate

Proteins
Probable glycerol-3-phosphate dehydrogenase 2 (gpdh-2, P34517); Probable cardiolipin synthase (CMP-forming) (crls-1, O01916); Uncharacterized protein (F13D11.3, Q19388); CDP-diacylglycerol--glycerol-3-phosphate 3-phosphatidyltransferase (pgs-1, Q9BL79); Phosphatidate cytidylyltransferase (cdgs-1, P53439); Putative 1-acyl-sn-glycerol-3-phosphate acyltransferase acl-1 (acl-1, Q93841); Probable glycerol-3-phosphate acyltransferase, mitochondrial (acl-6, Q22949)

Metabolites
CDP-DG(14:0/20:3(5Z,8Z,11Z)); CDP-DG(20:3(8Z,11Z,14Z)/20:3(8Z,11Z,14Z)); CL(14:0/20:3(5Z,8Z,11Z)/20:3(8Z,11Z,14Z)/20:3(8Z,11Z,14Z)); Coenzyme A; Cytidine monophosphate; Cytidine triphosphate; Dihydroxyacetone phosphate; Glycerol 3-phosphate; Hydrogen Ion; LPA(14:0/0:0); Meadoyl-CoA; NAD; NADH; PA(14:0/20:3(5Z,8Z,11Z)); PG(14:0/20:3(5Z,8Z,11Z)); PGP(14:0/20:3(5Z,8Z,11Z)); Phosphate; Pyrophosphate; Tetradecanoyl-CoA; Water